L-phenylalanine degradation II (anaerobic) in Limosilactobacillus reuteri
Subsystem of I49 (AGStecher/OMM12-Resource), a genome-scale metabolic model of Limosilactobacillus reuteri. It holds 6 reactions and 7 genes.

- 2-Oxoglutarate + L-Tryptophan <=> L-Glutamate + Indolepyruvate in the cytosol. L-Tryptophan:2-oxoglutarate aminotransferase (EC 2.6.1.1, 2.6.1.57, 2.6.1.27), encoded by QQR14494_1 or QQR14873_1 or QQR14978_1 or QQR15534_1. KEGG R00684; MetaNetX MNXR104947.
- 2-Oxoglutarate + L-Phenylalanine <=> L-Glutamate + Phenylpyruvate in the cytosol. L-Phenylalanine:2-oxoglutarate aminotransferase (EC 2.6.1.57), encoded by QQR14494_1 or QQR14873_1 or QQR14978_1 or QQR15257_1 or QQR15534_1. MetaNetX MNXR102631.
- 2-Oxoglutarate + 5-Hydroxy-L-tryptophan <=> L-Glutamate + 5-Hydroxyindolepyruvate in the cytosol. 5-Hydroxy-L-tryptophan:2-oxoglutarate aminotransferase (EC 2.6.1.1, 2.6.1.57, 2.6.1.27), encoded by QQR14494_1 or QQR14873_1 or QQR14978_1 or QQR15534_1. MetaNetX MNXR107675.
- H+ + Phenylpyruvate => CO2 + alpha-Tolualdehyde in the cytosol. phenylpyruvate carboxy-lyase (phenylacetaldehyde-forming) (EC 4.1.1.43), encoded by QQR14966_1. MetaNetX MNXR103152.
- H2O + NAD + alpha-Tolualdehyde <=> H+ + NADH + PACT in the cytosol. Phenylacetaldehyde:NAD+ oxidoreductase (EC 1.2.1.39), encoded by QQR15551_1. KEGG R02536; MetaNetX MNXR95743.
- H+ + Indolepyruvate => CO2 + Indoleacetaldehyde in the cytosol. 3-(indol-3-yl)pyruvate carboxy-lyase [(2-indol-3-yl)acetaldehyde-forming] (EC 4.1.1.43), encoded by QQR14966_1. KEGG R01974; MetaNetX MNXR100837.

Genes: QQR14494_1, QQR14873_1, QQR14978_1, QQR15534_1, QQR15257_1, QQR14966_1, QQR15551_1